A KEGG organism pathway
Organism: Marinomonas arctica (Prokaryotes > Bacteria > other Gammaproteobacteria > Marinomonas) (part 1 of 2)
The steps and any description are KEGG's general ones. This genome's genes are matched to them by orthology.

[Reaction sequence 1]
1. L-Glutamate => L-Glutamyl-tRNA(Glu). tRNA(Glu) + L-Glutamate + ATP <=> L-Glutamyl-tRNA(Glu) + Diphosphate + AMP (R05578, EC 6.1.1.17). Catalysed by glutamyl-tRNA synthetase: IBG28_07450.
2. L-Glutamyl-tRNA(Glu) => (S)-4-Amino-5-oxopentanoate. L-Glutamyl-tRNA(Glu) + NADPH + H+ <=> (S)-4-Amino-5-oxopentanoate + tRNA(Glu) + NADP+ (R04109, EC 1.2.1.70). Catalysed by glutamyl-tRNA reductase: IBG28_16985.
3. (S)-4-Amino-5-oxopentanoate => 5-Aminolevulinate. 5-Aminolevulinate <=> (S)-4-Amino-5-oxopentanoate (R02272, EC 5.4.3.8). Catalysed by glutamate-1-semialdehyde 2,1-aminomutase: hemL (IBG28_05445).
4. 5-Aminolevulinate => Porphobilinogen. 2 5-Aminolevulinate <=> Porphobilinogen + 2 H2O (R00036, EC 4.2.1.24). Catalysed by porphobilinogen synthase: hemB (IBG28_18025).
5. Porphobilinogen => Hydroxymethylbilane. 4 Porphobilinogen + H2O <=> Hydroxymethylbilane + 4 Ammonia (R00084, EC 2.5.1.61). Catalysed by hydroxymethylbilane synthase: hemC (IBG28_16935).
6. Hydroxymethylbilane => Uroporphyrinogen III. Hydroxymethylbilane <=> Uroporphyrinogen III + H2O (R03165, EC 4.2.1.75). Catalysed by uroporphyrinogen-III synthase: IBG28_16940.
7. Uroporphyrinogen III => Coproporphyrinogen III. Uroporphyrinogen III <=> Coproporphyrinogen III + 4 CO2 (R03197, EC 4.1.1.37). Catalysed by uroporphyrinogen decarboxylase: hemE (IBG28_04405).
8. Coproporphyrinogen III => Protoporphyrinogen IX. Coproporphyrinogen III + Oxygen <=> Protoporphyrinogen IX + 2 CO2 + 2 H2O (R03220, EC 1.3.3.3). Catalysed by coproporphyrinogen III oxidase: hemF (IBG28_00305). Alternatively: Coproporphyrinogen III + 2 S-Adenosyl-L-methionine <=> Protoporphyrinogen IX + 2 CO2 + 2 L-Methionine + 2 5'-Deoxyadenosine (R06895, EC 1.3.98.3). Catalysed by oxygen-independent coproporphyrinogen III oxidase: hemN (IBG28_09940).
9. Protoporphyrinogen IX => Protoporphyrin. Protoporphyrinogen IX + 3 Quinone <=> Protoporphyrin + 3 Hydroquinone (R09489, EC 1.3.5.3). Catalysed by menaquinone-dependent protoporphyrinogen oxidase: hemG (IBG28_14070).
10. Protoporphyrin => Heme. Protoporphyrin + Fe2+ <=> Heme + 2 H+ (R00310, EC 4.98.1.1). Catalysed by protoporphyrin/coproporphyrin ferrochelatase: hemH (IBG28_10035).

[Reaction sequence 2]
1. Cob(II)yrinate a,c diamide => Adenosyl cobyrinate a,c diamide. 2 ATP + 2 Cob(II)yrinate a,c diamide + [Reduced NADPH---hemoprotein reductase] <=> 2 Triphosphate + 2 Adenosyl cobyrinate a,c diamide + [Oxidized NADPH---hemoprotein reductase] (R12184, EC 2.5.1.17). Catalysed by cob(I)alamin adenosyltransferase: cobO (IBG28_05860), cobO (IBG28_10375).
2. Adenosyl cobyrinate a,c diamide => Adenosyl cobyrinate hexaamide. Adenosyl cobyrinate a,c diamide + 4 L-Glutamine + 4 ATP + 4 H2O <=> Adenosyl cobyrinate hexaamide + 4 L-Glutamate + 4 Orthophosphate + 4 ADP (R05225, EC 6.3.5.10). Catalysed by adenosylcobyric acid synthase: IBG28_17970.
3. Adenosyl cobyrinate hexaamide => Adenosyl cobinamide. ATP + Adenosyl cobyrinate hexaamide + (R)-1-Aminopropan-2-ol <=> ADP + Orthophosphate + Adenosyl cobinamide (R07302, EC 6.3.1.10). Catalysed by cobalamin biosynthesis protein CobC: IBG28_17960; adenosylcobinamide-phosphate synthase: IBG28_17965.
4. Adenosyl cobinamide => Adenosyl cobinamide phosphate. Adenosyl cobinamide + ATP <=> Adenosyl cobinamide phosphate + ADP (R05221, EC 2.7.1.156). Catalysed by adenosylcobinamide kinase / adenosylcobinamide-phosphate guanylyltransferase: cobU (IBG28_17955). Alternatively: Adenosyl cobinamide + GTP <=> Adenosyl cobinamide phosphate + GDP (R06558, EC 2.7.1.156). Catalysed by adenosylcobinamide kinase / adenosylcobinamide-phosphate guanylyltransferase: cobU.
  Alternative to steps 3-4: Adenosyl cobyrinate hexaamide => Adenosyl cobinamide phosphate. Adenosyl cobyrinate hexaamide + D-1-Aminopropan-2-ol O-phosphate + ATP <=> Adenosyl cobinamide phosphate + ADP + Orthophosphate (R06529, EC 6.3.1.10). Catalysed by cobalamin biosynthesis protein CobC: IBG28_17960; adenosylcobinamide-phosphate synthase: IBG28_17965.
5. Adenosyl cobinamide phosphate => Adenosine-GDP-cobinamide. Adenosyl cobinamide phosphate + GTP <=> Adenosine-GDP-cobinamide + Diphosphate (R05222, EC 2.7.7.62). Catalysed by adenosylcobinamide kinase / adenosylcobinamide-phosphate guanylyltransferase: cobU.
6. New starting compound: Dimethylbenzimidazole => N1-(5-Phospho-alpha-D-ribosyl)-5,6-dimethylbenzimidazole. Nicotinate D-ribonucleotide + Dimethylbenzimidazole <=> Nicotinate + N1-(5-Phospho-alpha-D-ribosyl)-5,6-dimethylbenzimidazole + H+ (R04148, EC 2.4.2.21). Catalysed by nicotinate-nucleotide--dimethylbenzimidazole phosphoribosyltransferase: cobT (IBG28_05840).
7. N1-(5-Phospho-alpha-D-ribosyl)-5,6-dimethylbenzimidazole => alpha-Ribazole. N1-(5-Phospho-alpha-D-ribosyl)-5,6-dimethylbenzimidazole + H2O <=> alpha-Ribazole + Orthophosphate (R04594, EC 3.1.3.73). Catalysed by alpha-ribazole phosphatase: IBG28_05850.
8. Adenosine-GDP-cobinamide + alpha-Ribazole => Cobamide coenzyme. Cobamide coenzyme + GMP <=> Adenosine-GDP-cobinamide + alpha-Ribazole (R05223, EC 2.7.8.26). Catalysed by adenosylcobinamide-GDP ribazoletransferase: IBG28_05845.

[Reaction sequence 3]
1. L-Glutamyl-tRNA(Glu) => (S)-4-Amino-5-oxopentanoate. Reaction R04109 (IBG28_16985), as in step 2 of reaction sequence 1.
2. (S)-4-Amino-5-oxopentanoate => 5-Aminolevulinate. Reaction R02272 (hemL), as in step 3 of reaction sequence 1.
3. 5-Aminolevulinate => Porphobilinogen. Reaction R00036 (hemB), as in step 4 of reaction sequence 1.
4. Porphobilinogen => Hydroxymethylbilane. Reaction R00084 (hemC), as in step 5 of reaction sequence 1.
5. Hydroxymethylbilane => Uroporphyrinogen III. Reaction R03165 (IBG28_16940), as in step 6 of reaction sequence 1.
6. Uroporphyrinogen III => Precorrin 2. 2 S-Adenosyl-L-methionine + Uroporphyrinogen III <=> 2 S-Adenosyl-L-homocysteine + Precorrin 2 (R03194, EC 2.1.1.107). Catalysed by uroporphyrin-III C-methyltransferase / precorrin-2 dehydrogenase / sirohydrochlorin ferrochelatase: cobA (IBG28_14240); uroporphyrin-III C-methyltransferase: IBG28_16945.
7. Precorrin 2 => Sirohydrochlorin. Precorrin 2 + NAD+ <=> Sirohydrochlorin + NADH + H+ (R03947, EC 1.3.1.76). Catalysed by uroporphyrin-III C-methyltransferase / precorrin-2 dehydrogenase / sirohydrochlorin ferrochelatase: cobA.
8. Sirohydrochlorin => Siroheme. Siroheme + 2 H+ <=> Fe2+ + Sirohydrochlorin (R02864, EC 4.99.1.4). Catalysed by uroporphyrin-III C-methyltransferase / precorrin-2 dehydrogenase / sirohydrochlorin ferrochelatase: cobA.

[Reaction sequence 4]
1. D-Erythrose 4-phosphate <=> 4-Phospho-D-erythronate. D-Erythrose 4-phosphate + NAD+ + H2O <=> 4-Phospho-D-erythronate + NADH + H+ (R01825, EC 1.2.1.72). Catalysed by D-erythrose 4-phosphate dehydrogenase: IBG28_20240.
2. 4-Phospho-D-erythronate <=> 2-Oxo-3-hydroxy-4-phosphobutanoate. 4-Phospho-D-erythronate + NAD+ <=> 2-Oxo-3-hydroxy-4-phosphobutanoate + NADH + H+ (R04210, EC 1.1.1.290). Catalysed by erythronate-4-phosphate dehydrogenase: IBG28_09705.
3. 2-Oxo-3-hydroxy-4-phosphobutanoate <=> O-Phospho-4-hydroxy-L-threonine. O-Phospho-4-hydroxy-L-threonine + 2-Oxoglutarate <=> 2-Oxo-3-hydroxy-4-phosphobutanoate + L-Glutamate (R05085, EC 2.6.1.52). Catalysed by phosphoserine aminotransferase: serC (IBG28_07555).
4. O-Phospho-4-hydroxy-L-threonine => 2-Amino-3-oxo-4-phosphonooxybutyrate. O-Phospho-4-hydroxy-L-threonine + NAD+ <=> 2-Amino-3-oxo-4-phosphonooxybutyrate + NADH + H+ (R05681, EC 1.1.1.262). Catalysed by 4-hydroxythreonine-4-phosphate dehydrogenase: pdxA (IBG28_15820).
5. 2-Amino-3-oxo-4-phosphonooxybutyrate => 3-Amino-2-oxopropyl phosphate. 2-Amino-3-oxo-4-phosphonooxybutyrate <=> 3-Amino-2-oxopropyl phosphate + CO2 (R07406, EC 1.1.1.262). Catalysed by 4-hydroxythreonine-4-phosphate dehydrogenase: pdxA.
6. 3-Amino-2-oxopropyl phosphate => Pyridoxine phosphate. 3-Amino-2-oxopropyl phosphate + 1-Deoxy-D-xylulose 5-phosphate <=> Pyridoxine phosphate + Orthophosphate + 2 H2O (R05838, EC 2.6.99.2). Catalysed by pyridoxine 5-phosphate synthase: IBG28_07700.
7. Pyridoxine phosphate => Pyridoxal phosphate. Pyridoxine phosphate + Oxygen <=> Hydrogen peroxide + Pyridoxal phosphate (R00278, EC 1.4.3.5). Catalysed by pyridoxamine 5'-phosphate oxidase: pdxH (IBG28_07015).

[Reaction sequence 5]
1. UMP <=> UDP. ATP + UMP <=> ADP + UDP (R00158, EC 2.7.4.22). Catalysed by uridylate kinase: pyrH (IBG28_05175).
2. UDP <=> UTP. ATP + UDP <=> ADP + UTP (R00156, EC 2.7.4.6). Catalysed by nucleoside-diphosphate kinase: ndk (IBG28_05575).
3. UTP => CTP. ATP + UTP + Ammonia <=> ADP + Orthophosphate + CTP (R00571, EC 6.3.4.2). Catalysed by CTP synthase: IBG28_05295. Alternatively: ATP + UTP + L-Glutamine + H2O <=> ADP + Orthophosphate + CTP + L-Glutamate (R00573, EC 6.3.4.2). Catalysed by CTP synthase: IBG28_05295.
4. CTP <=> CDP. ATP + CDP <=> ADP + CTP (R00570, EC 2.7.4.6). Catalysed by nucleoside-diphosphate kinase: ndk.

[Reaction sequence 6]
1. L-Aspartate => Iminoaspartate. L-Aspartate + Oxygen <=> Iminoaspartate + Hydrogen peroxide (R00481, EC 1.4.3.16). Catalysed by L-aspartate oxidase: nadB (IBG28_04290).
2. Iminoaspartate => Quinolinate. Quinolinate + 2 H2O + Orthophosphate <=> Iminoaspartate + Glycerone phosphate (R04292, EC 2.5.1.72). Catalysed by quinolinate synthase: nadA (IBG28_10220).
3. Quinolinate => Nicotinate D-ribonucleotide. Nicotinate D-ribonucleotide + Diphosphate + CO2 <=> Quinolinate + 5-Phospho-alpha-D-ribose 1-diphosphate (R03348, EC 2.4.2.19). Catalysed by nicotinate-nucleotide pyrophosphorylase (carboxylating): IBG28_09205.
4. Nicotinate D-ribonucleotide => Deamino-NAD+. ATP + Nicotinate D-ribonucleotide <=> Diphosphate + Deamino-NAD+ (R03005, EC 2.7.7.18). Catalysed by nicotinate-nucleotide adenylyltransferase: nadD (IBG28_07595).
5. Deamino-NAD+ => NAD+. ATP + Deamino-NAD+ + L-Glutamine + H2O <=> AMP + Diphosphate + NAD+ + L-Glutamate (R00257, EC 6.3.5.1). Catalysed by NAD+ synthase (glutamine-hydrolysing): IBG28_07175.

[Reaction sequence 7]
1. L-Valine <=> 3-Methyl-2-oxobutanoic acid. L-Valine + 2-Oxoglutarate <=> 3-Methyl-2-oxobutanoic acid + L-Glutamate (R01214, EC 2.6.1.42). Catalysed by branched-chain amino acid aminotransferase: IBG28_13775.
2. 3-Methyl-2-oxobutanoic acid => 2-Dehydropantoate. 5,10-Methylenetetrahydrofolate + 3-Methyl-2-oxobutanoic acid + H2O <=> Tetrahydrofolate + 2-Dehydropantoate (R01226, EC 2.1.2.11). Catalysed by 3-methyl-2-oxobutanoate hydroxymethyltransferase: panB (IBG28_18125).
3. 2-Dehydropantoate => (R)-Pantoate. (R)-Pantoate + NADP+ <=> 2-Dehydropantoate + NADPH + H+ (R02472, EC 1.1.1.169). Catalysed by 2-dehydropantoate 2-reductase: IBG28_09485, IBG28_18265.
4. New starting compound: L-Aspartate => beta-Alanine. L-Aspartate <=> beta-Alanine + CO2 (R00489, EC 4.1.1.11). Catalysed by aspartate 1-decarboxylase: IBG28_05115.
5. (R)-Pantoate + beta-Alanine => Pantothenate. ATP + (R)-Pantoate + beta-Alanine <=> AMP + Diphosphate + Pantothenate (R02473, EC 6.3.2.1). Catalysed by pantoate--beta-alanine ligase: IBG28_18130.

[Reaction sequence 8]
1. Pantothenate => D-4'-Phosphopantothenate. ATP + Pantothenate <=> ADP + D-4'-Phosphopantothenate (R03018, EC 2.7.1.33). Catalysed by type III pantothenate kinase: IBG28_20110.
2. D-4'-Phosphopantothenate => (R)-4'-Phosphopantothenoyl-L-cysteine. CTP + D-4'-Phosphopantothenate + L-Cysteine <=> CMP + Diphosphate + (R)-4'-Phosphopantothenoyl-L-cysteine (R04231, EC 6.3.2.5). Catalysed by phosphopantothenoylcysteine decarboxylase / phosphopantothenate---cysteine ligase: coaBC (IBG28_02615).
3. (R)-4'-Phosphopantothenoyl-L-cysteine => Pantetheine 4'-phosphate. (R)-4'-Phosphopantothenoyl-L-cysteine <=> Pantetheine 4'-phosphate + CO2 (R03269, EC 4.1.1.36). Catalysed by phosphopantothenoylcysteine decarboxylase / phosphopantothenate---cysteine ligase: coaBC.
4. Pantetheine 4'-phosphate => Dephospho-CoA. ATP + Pantetheine 4'-phosphate <=> Diphosphate + Dephospho-CoA (R03035, EC 2.7.7.3). Catalysed by pantetheine-phosphate adenylyltransferase: coaD (IBG28_02455).
5. Dephospho-CoA => CoA. ATP + Dephospho-CoA <=> ADP + CoA (R00130, EC 2.7.1.24). Catalysed by dephospho-CoA kinase: coaE (IBG28_09165).

[Reaction sequence 9]
1. Pimeloyl-[acyl-carrier protein] => 8-Amino-7-oxononanoate. Pimeloyl-[acyl-carrier protein] + L-Alanine <=> 8-Amino-7-oxononanoate + Acyl-carrier protein + CO2 (R10124, EC 2.3.1.47). Catalysed by 8-amino-7-oxononanoate synthase: bioF (IBG28_15090).
2. New starting compound: Pimeloyl-CoA => 8-Amino-7-oxononanoate. Pimeloyl-CoA + L-Alanine <=> 8-Amino-7-oxononanoate + CoA + CO2 (R03210, EC 2.3.1.47). Catalysed by 8-amino-7-oxononanoate synthase: bioF.
3. 8-Amino-7-oxononanoate => 7,8-Diaminononanoate. S-Adenosyl-L-methionine + 8-Amino-7-oxononanoate <=> S-Adenosyl-4-methylthio-2-oxobutanoate + 7,8-Diaminononanoate (R03231, EC 2.6.1.62). Catalysed by adenosylmethionine---8-amino-7-oxononanoate aminotransferase: bioA (IBG28_15105).
4. 7,8-Diaminononanoate => Dethiobiotin. ATP + 7,8-Diaminononanoate + CO2 <=> ADP + Orthophosphate + Dethiobiotin (R03182, EC 6.3.3.3). Catalysed by dethiobiotin synthetase: bioD (IBG28_15075).
5. Dethiobiotin => Biotin. Dethiobiotin + Sulfur donor + 2 S-Adenosyl-L-methionine + 2 e- + 2 H+ <=> Biotin + 2 L-Methionine + 2 5'-Deoxyadenosine (R01078, EC 2.8.1.6). Catalysed by biotin synthase: bioB (IBG28_15095).

[Reaction sequence 10]
1. GTP => (8S)-3',8-Cyclo-7,8-dihydroguanosine 5'-triphosphate. GTP + S-Adenosyl-L-methionine + Reduced acceptor <=> (8S)-3',8-Cyclo-7,8-dihydroguanosine 5'-triphosphate + 5'-Deoxyadenosine + L-Methionine + Acceptor (R09394, EC 4.1.99.22). Catalysed by GTP 3',8-cyclase: moaA (IBG28_05380).
2. (8S)-3',8-Cyclo-7,8-dihydroguanosine 5'-triphosphate => Precursor Z. (8S)-3',8-Cyclo-7,8-dihydroguanosine 5'-triphosphate + H2O <=> Precursor Z + Diphosphate (R11372, EC 4.6.1.17). Catalysed by cyclic pyranopterin monophosphate synthase: moaC (IBG28_10835).
3. Precursor Z => Molybdopterin. Precursor Z + 2 Thiocarboxy-[sulfur-carrier protein] <=> Molybdopterin + 2 Sulfur-carrier protein (R09395, EC 2.8.1.12). Catalysed by molybdopterin synthase catalytic subunit: IBG28_10825.
4. Molybdopterin => Adenylated molybdopterin. ATP + Molybdopterin <=> Diphosphate + Adenylated molybdopterin (R09726, EC 2.7.7.75). Catalysed by molybdopterin adenylyltransferase: moaB (IBG28_05375).
5. Adenylated molybdopterin => Molybdoenzyme molybdenum cofactor. Adenylated molybdopterin + Molybdate <=> Molybdoenzyme molybdenum cofactor + AMP + H2O (R09735, EC 2.10.1.1). Catalysed by molybdopterin molybdotransferase: IBG28_05370.

[Reaction sequence 11]
1. IMP => N6-(1,2-Dicarboxyethyl)-AMP. GTP + IMP + L-Aspartate <=> GDP + Orthophosphate + N6-(1,2-Dicarboxyethyl)-AMP (R01135, EC 6.3.4.4). Catalysed by adenylosuccinate synthase: IBG28_11980.
2. N6-(1,2-Dicarboxyethyl)-AMP => AMP. N6-(1,2-Dicarboxyethyl)-AMP <=> Fumarate + AMP (R01083, EC 4.3.2.2). Catalysed by adenylosuccinate lyase: purB (IBG28_14325).
3. AMP => ADP. ATP + AMP <=> 2 ADP (R00127, EC 2.7.4.3). Catalysed by adenylate kinase: adk (IBG28_05080).
4. ADP => ATP. ATP + NDP <=> ADP + Nucleoside triphosphate (R00331, EC 2.7.4.6). Catalysed by nucleoside-diphosphate kinase: ndk.

[Reaction sequence 12]
1. Octanoyl-[acp] => [Lipoyl-carrier protein E2]-N6-octanoyl-L-lysine. Octanoyl-[acp] + Lipoyl-carrier protein E2 <=> [Lipoyl-carrier protein E2]-N6-octanoyl-L-lysine + Acyl-carrier protein (R12427, EC 2.3.1.181). Catalysed by lipoyl(octanoyl) transferase: lipB (IBG28_07640).
2. [Lipoyl-carrier protein E2]-N6-octanoyl-L-lysine => Enzyme N6-(dihydrolipoyl)lysine. [Lipoyl-carrier protein E2]-N6-octanoyl-L-lysine + [Fe-S] cluster scaffold protein carrying a [4Fe-4S]2+ cluster + 2 S-Adenosyl-L-methionine + 2 Reduced [2Fe-2S] ferredoxin + 8 H+ <=> Enzyme N6-(dihydrolipoyl)lysine + [Fe-S] cluster scaffold protein + 2 Hydrogen sulfide + 4 Fe2+ + 2 L-Methionine + 2 5'-Deoxyadenosine + 2 Oxidized [2Fe-2S] ferredoxin (R12423, EC 2.8.1.8). Catalysed by lipoyl synthase: lipA (IBG28_07645).
3. From the substrate of step 1: Octanoyl-[acp] => [Glycine cleavage system H]-N6-octanoyl-L-lysine. Octanoyl-[acp] + Glycine cleavage system H <=> [Glycine cleavage system H]-N6-octanoyl-L-lysine + Acyl-carrier protein (R12428, EC 2.3.1.181). Catalysed by lipoyl(octanoyl) transferase: lipB.
4. [Glycine cleavage system H]-N6-octanoyl-L-lysine => Dihydrolipoylprotein. [Glycine cleavage system H]-N6-octanoyl-L-lysine + [Fe-S] cluster scaffold protein carrying a [4Fe-4S]2+ cluster + 2 S-Adenosyl-L-methionine + 2 Reduced [2Fe-2S] ferredoxin + 8 H+ <=> Dihydrolipoylprotein + [Fe-S] cluster scaffold protein + 2 Hydrogen sulfide + 4 Fe2+ + 2 L-Methionine + 2 5'-Deoxyadenosine + 2 Oxidized [2Fe-2S] ferredoxin (R12424, EC 2.8.1.8). Catalysed by lipoyl synthase: lipA.

[Reaction sequence 13]
1. L-Glutamate => gamma-L-Glutamyl-L-cysteine. ATP + L-Glutamate + L-Cysteine <=> ADP + Orthophosphate + gamma-L-Glutamyl-L-cysteine (R00894, EC 6.3.2.2). Catalysed by glutamate---cysteine ligase: IBG28_18520.
2. gamma-L-Glutamyl-L-cysteine => Glutathione. ATP + gamma-L-Glutamyl-L-cysteine + Glycine <=> ADP + Orthophosphate + Glutathione (R00497, EC 6.3.2.3). Catalysed by glutathione synthase: gshB (IBG28_20265).

[Reaction sequence 14]
1. Uroporphyrinogen III => Precorrin 2. Reaction R03194 (cobA, IBG28_16945), as in step 6 of reaction sequence 3.
2. Precorrin 2 => Sirohydrochlorin. Reaction R03947 (cobA), as in step 7 of reaction sequence 3.
3. Sirohydrochlorin => Cobalt-sirohydrochlorin. Sirohydrochlorin + Cobalt ion <=> Cobalt-sirohydrochlorin + 2 H+ (R05807, EC 4.99.1.3). Catalysed by sirohydrochlorin cobaltochelatase: IBG28_05690, IBG28_10010.
4. Cobalt-sirohydrochlorin => Cobalt-factor III. Cobalt-sirohydrochlorin + S-Adenosyl-L-methionine <=> Cobalt-factor III + S-Adenosyl-L-homocysteine (R05808, EC 2.1.1.151). Catalysed by precorrin-2/cobalt-factor-2 C20-methyltransferase: cobI (IBG28_14680).
5. Cobalt-factor III => Cobalt-precorrin 4. S-Adenosyl-L-methionine + Cobalt-factor III + Reduced acceptor <=> S-Adenosyl-L-homocysteine + Cobalt-precorrin 4 + Acceptor (R11580, EC 2.1.1.272). Catalysed by precorrin-3B C17-methyltransferase / cobalt-factor III methyltransferase: cobJ (IBG28_05670).
6. Cobalt-precorrin 4 => Cobalt-precorrin 5A. Cobalt-precorrin 4 + S-Adenosyl-L-methionine <=> Cobalt-precorrin 5A + S-Adenosyl-L-homocysteine (R05810, EC 2.1.1.271). Catalysed by precorrin-4/cobalt-precorrin-4 C11-methyltransferase: cobM (IBG28_05675).
7. Cobalt-precorrin 5A => Cobalt-precorrin 5B. Cobalt-precorrin 5A + H2O <=> Cobalt-precorrin 5B + Acetaldehyde (R07772, EC 3.7.1.12). Catalysed by cobalt-precorrin 5A hydrolase: IBG28_14675.
8. Cobalt-precorrin 5B => Cobalt-precorrin 6. Cobalt-precorrin 5B + S-Adenosyl-L-methionine <=> Cobalt-precorrin 6 + S-Adenosyl-L-homocysteine (R07773, EC 2.1.1.195). Catalysed by cobalt-precorrin-5B (C1)-methyltransferase: IBG28_14700.
9. Cobalt-precorrin 6 => Cobalt-dihydro-precorrin 6. Cobalt-precorrin 6 + NADH + H+ <=> Cobalt-dihydro-precorrin 6 + NAD+ (R05812, EC 1.3.1.106). Catalysed by precorrin-6A/cobalt-precorrin-6A reductase: IBG28_14695.
10. Cobalt-dihydro-precorrin 6 => Cobalt-precorrin 7. Cobalt-dihydro-precorrin 6 + S-Adenosyl-L-methionine <=> Cobalt-precorrin 7 + S-Adenosyl-L-homocysteine + CO2 (R07774, EC 2.1.1.196). Catalysed by precorrin-6B C5,15-methyltransferase / cobalt-precorrin-6B C5,C15-methyltransferase: cbiE (IBG28_14685).
11. Cobalt-precorrin 7 => Cobalt-precorrin 8. Cobalt-precorrin 7 + S-Adenosyl-L-methionine <=> Cobalt-precorrin 8 + S-Adenosyl-L-homocysteine (R07775, EC 2.1.1.289). Catalysed by precorrin-6B C5,15-methyltransferase / cobalt-precorrin-6B C5,C15-methyltransferase: cbiE.
12. Cobalt-precorrin 8 <=> Cobyrinate (R05814, EC 5.4.99.60). Catalysed by precorrin-8X/cobalt-precorrin-8 methylmutase: IBG28_14690.
13. Cobyrinate => Cob(II)yrinate a,c diamide. Cobyrinate + 2 L-Glutamine + 2 ATP + 2 H2O <=> Cob(II)yrinate a,c diamide + 2 L-Glutamate + 2 ADP + 2 Orthophosphate (R05815, EC 6.3.5.11). Catalysed by cobyrinic acid a,c-diamide synthase: IBG28_14705.

[Reaction sequence 15 (genes listed for only part of it)]
1. Uroporphyrinogen III => Precorrin 2. Reaction R03194 (cobA, IBG28_16945), as in step 6 of reaction sequence 3.
2. Precorrin 2 => Precorrin 3A. S-Adenosyl-L-methionine + Precorrin 2 <=> S-Adenosyl-L-homocysteine + Precorrin 3A + H+ (R03948, EC 2.1.1.130). Catalysed by precorrin-2/cobalt-factor-2 C20-methyltransferase: cobI.
3. Precorrin 3A => Precorrin 3B. Reaction R05217. No gene is listed for this step.
4. Precorrin 3B => Precorrin 4. S-Adenosyl-L-methionine + Precorrin 3B <=> S-Adenosyl-L-homocysteine + Precorrin 4 (R05180, EC 2.1.1.131). Catalysed by precorrin-3B C17-methyltransferase / cobalt-factor III methyltransferase: cobJ.
5. Precorrin 4 => Precorrin 5. S-Adenosyl-L-methionine + Precorrin 4 <=> S-Adenosyl-L-homocysteine + Precorrin 5 (R05181, EC 2.1.1.133). Catalysed by precorrin-4/cobalt-precorrin-4 C11-methyltransferase: cobM.
6. Precorrin 5 => Precorrin 6X. Reaction R05219. No gene is listed for this step.
7. Precorrin 6X => Precorrin 6Y. Precorrin 6Y + NADP+ <=> Precorrin 6X + NADPH + H+ (R05150, EC 1.3.1.54). Catalysed by precorrin-6A/cobalt-precorrin-6A reductase: IBG28_14695.

This pathway is Biosynthesis of cofactors - Marinomonas arctica.
KEGG pathway mard01240
Class: Pathway map
